De Novo Triacylglycerol Biosynthesis TG(18:1(9Z)/18:4(6Z,9Z,12Z,15Z)/18:3(6Z,9Z,12Z)) (PW137706)

Organism: Mus musculus
Category: Metabolic
Propagated by homology from PW023362

Summary
A triglyceride (TG, triacylglycerol, TAG, or triacylglyceride) is an ester derived from glycerol and three fatty acids. Triglycerides are the main constituents of body fat in humans and other animals, as well as vegetable fat. They are also present in the blood to enable the bidirectional transference of adipose fat and blood glucose from the liver, and are a major component of human skin oils. (Wikipedia) De novo biosynthesis of triglycerides is also known as the phosphatidic acid pathway, and it is mainly associated with the liver and adipose tissue. All membrane-localized enzymes are coloured dark green in the image. First, dihydroxyacetone phosphate (or glycerone phosphate) from glycolysis is used by the cytosolic enzyme glycerol-3-phosphate dehydrogenase [NAD(+)] to synthesize sn-glycerol 3-phosphate. Second, the mitochondrial outer membrane enzyme glycerol-3-phosphate acyltransferase esterifies an acyl-group to the sn-1 position of sn-glycerol 3-phosphate to form 1-acyl-sn-glycerol 3-phosphate (lysophosphatidic acid or LPA). The next three steps are localized to the endoplasmic reticulum membrane. The enzyme 1-acyl-sn-glycerol-3-phosphate acyltransferase converts LPA into phosphatidic acid (1,2-diacyl-sn-glycerol 3-phosphate) by esterifying an acyl-group to the sn-2 position of the glycerol backbone. Next, magnesium-dependent phosphatidate phosphatase catalyzes the conversion of phosphatidic acid into diacylglycerol. Last, the enzyme diacylglycerol O-acyltransferase synthesizes triacylglycerol from diacylglycerol and a fatty acyl-CoA.

Reactions among these elements
1. Dihydroxyacetone phosphate + NADH => Glycerol 3-phosphate + NAD; enzyme: Glycerol-3-phosphate dehydrogenase [NAD(+)], cytoplasmic (Gpd1)
2. Oleoyl-CoA + Glycerol 3-phosphate => Coenzyme A + LysoPA(18:1(9Z)/0:0); enzyme: Glycerol-3-phosphate acyltransferase (Gpam), glycerol-3-phosphate acyltransferase
3. LysoPA(18:1(9Z)/0:0) + Stearidonoyl-CoA => Coenzyme A + PA(18:1(9Z)/18:4(6Z,9Z,12Z,15Z)); enzyme: 1-Acyl-sn-glycerol-3-phosphate acyltransferase (Agpat2)
4. PA(18:1(9Z)/18:4(6Z,9Z,12Z,15Z)) + Water => DG(18:1(9Z)/18:4(6Z,9Z,12Z,15Z)/0:0) + Phosphate; enzyme: Phosphatidate phosphatase (Lpin1)
5. DG(18:1(9Z)/18:4(6Z,9Z,12Z,15Z)/0:0) + γ-Linolenoyl-CoA => TG(18:1(9Z)/18:4(6Z,9Z,12Z,15Z)/18:3(6Z,9Z,12Z)) + Coenzyme A; enzyme: Diacylglycerol O-acyltransferase

Proteins
Glycerol-3-phosphate dehydrogenase [NAD(+)], cytoplasmic (Gpd1, P13707); Glycerol-3-phosphate dehydrogenase [NAD(+)], cytoplasmic (Gpd1, Q5DTS5); Glycerol-3-phosphate acyltransferase; 1-acyl-sn-glycerol-3-phosphate acyltransferase

Genes in the diagram
Gpam, Agpat1, Lpin1, Dgat1

Metabolites
Coenzyme A; DG(18:1(9Z)/18:4(6Z,9Z,12Z,15Z)/0:0); Dihydroxyacetone phosphate; Glycerol 3-phosphate; Hydrogen Ion; LysoPA(18:1(9Z)/0:0); NAD; NADH; Oleoyl-CoA; PA(18:1(9Z)/18:4(6Z,9Z,12Z,15Z)); Phosphate; Stearidonoyl-CoA; TG(18:1(9Z)/18:4(6Z,9Z,12Z,15Z)/18:3(6Z,9Z,12Z)); Water; γ-Linolenoyl-CoA